beta-Alanine metabolism in an organism or community that the file does not name
Subsystem of allOutput (diCenzo-GC/S_meliloti_pSymA_swapping), a genome-scale metabolic model of an organism or community that the file does not name. It holds 4 reactions and 5 genes.
The model file names no subsystems; reactions are grouped by the subsystem or pathway that their identifiers have in BiGG, VMH, KEGG or MetaCyc, so a group may be only a fragment of its pathway.

1. Malonyl-CoA carboxy-lyase, EC 4.1.1.9
   H+ + Malonyl-CoA <=> CO2 + Acetyl-CoA  (cytosol)
   Genes: Annotated_BL225C.CDS.11017

2. 3-Oxopropanoate:NAD+ oxidoreductase (decarboxylating,, EC 1.2.1.18, 1.2.1.27
   CoA + NAD + 3-Oxopropanoate <=> NADH + CO2 + Acetyl-CoA  (cytosol)
   Genes: Annotated_BL225C.CDS.7479

3. L-Alanine:3-oxopropanoate aminotransferase, EC 2.6.1.18
   3-Oxopropanoate + L-Alanine <=> Pyruvate + beta-Alanine  (cytosol)
   Genes: Annotated_BL225C.CDS.10195 or Annotated_BL225C.CDS.9362

4. Pantoate beta alanine ligase AMP forming, EC 6.3.2.1
   ATP + beta-Alanine + Pantoate => PAN + PPi + AMP  (cytosol)
   Genes: Annotated_BL225C.CDS.9116